Model Exported from COBRA Toolbox (pwendering/COMMIT): Reactions with no subsystem (part 5 of 7)
Organism: an organism or community that the file does not name
1588 reactions and 783 genes.

reaction | equation | compartment | EC | gene rule | PMID
MNXR139957_c | H2O + 3-Methyl-2-oxobutanoate + METHYLENE-THF-GLU-N ⇌ 2-Dehydropantoate + Tetrahydrofolate | cytosol | - | Soil774|Soil774.peg.1000 | -
MNXR139012_c | NADP+ + Tetrahydrofolate ⇌ H+ + 7,8-Dihydrofolate + NADPH | cytosol | - | Soil774|Soil774.peg.842 or Soil774|Soil774.peg.268 or Soil774|Soil774.peg.1443 | -
MNXR139012_c | H+ + NADPH + trans-homoaconitate ⇌ NADP+ + Tetrahydrofolate | cytosol | - | Soil774|Soil774.peg.842 | -
MNXR140065_c | Tetrahydrofolate + AMINOMETHYLDIHYDROLIPOYL-GCVH ⇌ 2 Ammonium + DIHYDROLIPOYL-GCVH + METHYLENE-THF-GLU-N | cytosol | - | Soil774|Soil774.peg.848 | -
MNXR122405_c | NAD+ + DIHYDROLIPOYL-GCVH ⇌ H+ + NADH + PROTEIN-LIPOYLLYSINE | cytosol | - | Soil774|Soil774.peg.3206 | -
MNXR115908_c | H+ + Glycine + PROTEIN-LIPOYLLYSINE ⇌ CO2 + AMINOMETHYLDIHYDROLIPOYL-GCVH | cytosol | - | Soil774|Soil774.peg.521 | -
MNXR114983_c | H+ + NADH + METHYLENE-THF-GLU-N → NAD+ + 5-METHYL-THF-GLU-N | cytosol | - | Soil774|Soil774.peg.3632 | -
MNXR141008_c | DUMP + METHYLENE-THF-GLU-N → DTMP + trans-homoaconitate | cytosol | - | Soil774|Soil774.peg.844 | -
MNXR97779_c | H+ + NADPH + 2-Dehydropantoate → NADP+ + (R)-Pantoate | cytosol | - | Soil774|Soil774.peg.2109 | -
MNXR141943_c | NADP+ + Pantoate ⇌ H+ + NADPH + 2-Dehydropantoate | cytosol | - | Soil774|Soil774.peg.2109 | -
MNXR100341_c | 2-Demethylmenaquinone 8 + Glycolate → 2-Demethylmenaquinol 8 + Glyoxylate | cytosol | - | Soil774|Soil774.peg.2034 | -
MNXR123402_c | Glycolate + an electron-transfer quinone → Glyoxylate + an electron-transfer quinol | cytosol | - | Soil774|Soil774.peg.2034 | -
MNXR115944_c | Glycolate + Acceptor → Glyoxylate + Donor-H2 | cytosol | - | Soil774|Soil774.peg.2034 | -
MNXR122418_c | Hydrogen peroxide + Donor-H2 → 2 H2O + Acceptor | cytosol | - | Soil774|Soil774.peg.2437 | -
MNXR122480_c | L-Sorbose + Acceptor → L-sorbosone + Donor-H2 | cytosol | - | Soil774|Soil774.peg.701 | -
RXN-18666_c | Sulfurated-Sulfur-Acceptors + ATP + CysO-Sulfur-carrier-proteins + Donor-H2 → Diphosphate + AMP + Unsulfurated-Sulfur-Acceptors + Acceptor + Thiocarboxylated-CysO | cytosol | - | Soil774|Soil774.peg.1340 | -
MNXR118768_c | O-Phospho-L-serine + Thiocarboxylated-CysO → Phosphate + CysO-S-Cysteine | cytosol | - | Soil774|Soil774.peg.2927 | -
MNXR118769_c | H2O + CysO-S-Cysteine → H+ + L-Cysteine + CysO-Sulfur-carrier-proteins | cytosol | - | Soil774|Soil774.peg.2925 | -
MNXR103120_c | ATP + D-4'-Phosphopantothenate + L-Cysteine → H+ + Diphosphate + AMP + N-((R)-4-Phosphopantothenoyl)-L-cysteine | cytosol | - | Soil774|Soil774.peg.620 | -
MNXR104380_c | L-Cysteine + O-Succinyl-L-homoserine → H+ + Succinate + L-Cystathionine | cytosol | - | Soil774|Soil774.peg.2715 | -
MNXR113964_c | (R)-citramalate + Succinyl-CoA ⇌ (3R)-Citramalyl-CoA + Succinate | cytosol | - | Soil774|Soil774.peg.2861 | -
MNXR113995_c | (3R)-Citramalyl-CoA ⇌ Acetyl-CoA + Pyruvate | cytosol | - | Soil774|Soil774.peg.2615 | -
MNXR123105_c | H+ + Pyruvate + Pyruvate-dehydrogenase-lipoate → CO2 + Pyruvate-dehydrogenase-acetylDHlipoyl | cytosol | - | Soil774|Soil774.peg.898 or Soil774|Soil774.peg.3753 | -
MNXR123104_c | CoA + Pyruvate-dehydrogenase-acetylDHlipoyl → Pyruvate-dehydrogenase-dihydrolipoate + Acetyl-CoA | cytosol | - | Soil774|Soil774.peg.2251 | -
MNXR123103_c | Pyruvate-dehydrogenase-dihydrolipoate + NAD+ → H+ + NADH + Pyruvate-dehydrogenase-lipoate | cytosol | - | Soil774|Soil774.peg.2628 or Soil774|Soil774.peg.3206 | -
MNXR106431_c | H+ + Pyruvate + O2 + Phosphate → CO2 + Hydrogen peroxide + Acetyl phosphate | cytosol | - | Soil774|Soil774.peg.2111 | -
MNXR101037_c | H+ + NADH + Pyruvate → D-Lactate + NAD+ | cytosol | - | Soil774|Soil774.peg.2100 | -
MNXR116976_c | Ubiquinone + H2O + Pyruvate → CO2 + Ubiquinol + Acetate | cytosol | - | Soil774|Soil774.peg.2111 | -
MNXR106335_c | CO2 + ALCTT ⇌ 2 Pyruvate | cytosol | - | Soil774|Soil774.peg.2111 or Soil774|Soil774.peg.2110 | -
MNXR95844_c | 2 Ammonium + Chorismate ⇌ H2O + Pyruvate + 2 3 Hydroxyanthranilate | cytosol | - | Soil774|Soil774.peg.1910 or Soil774|Soil774.peg.759 or Soil774|Soil774.peg.2266 | -
MNXR114918_c | 3 H+ + 2 3 Hydroxyanthranilate + O2 + NAD(P)H → CO2 + 2 Ammonium + Catechol + NAD(P)+ | cytosol | - | Soil774|Soil774.peg.279 | -
MNXR140073_c | NAD(P)+ + D-glucopyranose ⇌ H+ + Gluconolactone + NAD(P)H | cytosol | - | Soil774|Soil774.peg.2971 | -
MNXR123789_c | 2 H+ + 3 Hydroxy L 1 pyrroline 5 carboxylate + NAD(P)H → trans 4 Hydroxy L proline + NAD(P)+ | cytosol | - | Soil774|Soil774.peg.1673 | -
MNXR123175_c | Gamma-glutamyl-gamma-butyraldehyde + H2O + NAD(P)+ → 2 H+ + Gamma-glutamyl-gamma aminobutyric acid + NAD(P)H | cytosol | - | Soil774|Soil774.peg.3191 or Soil774|Soil774.peg.1552 or Soil774|Soil774.peg.3686 or Soil774|Soil774.peg.2555 | -
MNXR100113_c | Gamma-glutamyl-gamma-butyraldehyde + H2O + NADP+ ⇌ 2 H+ + Gamma-glutamyl-gamma aminobutyric acid + NADPH | cytosol | - | Soil774|Soil774.peg.2555 | -
MNXR115935_c | H+ + Dihydroxyacetone phosphate + NAD(P)H → Glycerol 3-phosphate + NAD(P)+ | cytosol | - | Soil774|Soil774.peg.2050 | -
MNXR117346_c | H+ + 2,5-didehydro-D-gluconate + NAD(P)H ⇌ 2-keto-L-gulonate + NAD(P)+ | cytosol | - | Soil774|Soil774.peg.2182 or Soil774|Soil774.peg.536 | -
MNXR127022_c | Stearoyl-CoA (n-C18:0CoA) + Glycerol 3-phosphate → CoA + 1 octadecanoyl sn glycerol 3 phosphate | cytosol | - | Soil774|Soil774.peg.2699 | -
MNXR136209_c | H+ + Stearoyl-CoA (n-C18:0CoA) + 1 octadecanoyl sn glycerol 3 phosphate → CoA + 1 2 dioctadecanoyl sn glycerol 3 phosphate | cytosol | - | Soil774|Soil774.peg.500 or Soil774|Soil774.peg.2051 or Soil774|Soil774.peg.2700 or Soil774|Soil774.peg.2 or Soil774|Soil774.peg.1874 or Soil774|Soil774.peg.1794 or Soil774|Soil774.peg.2491 or Soil774|Soil774.peg.2941 or Soil774|Soil774.peg.1332 | -
MNXR135830_c | 2 H+ + Glycerol 3-phosphate + Octadecenoyl ACP → 1 octadec 11 enoyl sn glycerol 3 phosphate + Acyl carrier protein | cytosol | - | Soil774|Soil774.peg.2699 | -
MNXR99858_c | H+ + Glycerol 3-phosphate + Palmitoyl-CoA (n-C16:0CoA) → CoA + 1-hexadecanoyl-sn-glycerol 3-phosphate | cytosol | - | Soil774|Soil774.peg.2699 | -
MNXR119581_c | Glycerol 3-phosphate + an electron-transfer quinone → Dihydroxyacetone phosphate + an electron-transfer quinol | cytosol | - | Soil774|Soil774.peg.635 or Soil774|Soil774.peg.2366 | -
MNXR104918_c | Dihydroxyacetone phosphate ⇌ Glyceraldehyde 3-phosphate | cytosol | - | Soil774|Soil774.peg.3360 or Soil774|Soil774.peg.3361 | -
MNXR103011_c | Alpha-D-Ribose 5-phosphate + L-Glutamine + Glyceraldehyde 3-phosphate → H+ + Pyridoxal 5'-phosphate + 3 H2O + L-Glutamate + Phosphate | cytosol | - | Soil774|Soil774.peg.3536 or (Soil774|Soil774.peg.3534 and Soil774|Soil774.peg.3536) | -
MNXR103368_c | Pyridoxal 5'-phosphate + H2O → Pyridoxal + Phosphate | cytosol | - | Soil774|Soil774.peg.1825 or Soil774|Soil774.peg.2651 or Soil774|Soil774.peg.2675 or Soil774|Soil774.peg.2762 | -
MNXR103361_c | ATP + Pyridoxal → H+ + Pyridoxal 5'-phosphate + ADP | cytosol | - | Soil774|Soil774.peg.1825 | -
MNXR103365_c | Ammonium + 2 H2O + Pyridoxal + 0.5 O2 ⇌ 2 Hydrogen peroxide + Pyridoxamine | cytosol | - | Soil774|Soil774.peg.209 | -
MNXR103357_c | ATP + Pyridoxamine → H+ + Pyridoxamine 5'-phosphate + ADP | cytosol | - | Soil774|Soil774.peg.1825 | -
MNXR100763_c | H2O + Pyridoxamine 5'-phosphate → Pyridoxamine + Phosphate | cytosol | - | Soil774|Soil774.peg.2675 | -
MNXR103367_c | H2O + O2 + Pyridoxamine → 2 Ammonium + Hydrogen peroxide + Pyridoxal | cytosol | - | Soil774|Soil774.peg.209 | -
MNXR103366_c | Pyridoxine + NADP+ ⇌ H+ + Pyridoxal + NADPH | cytosol | - | Soil774|Soil774.peg.3200 or Soil774|Soil774.peg.2441 | -
MNXR103355_c | H2O + Pyridoxamine 5'-phosphate + O2 → Ammonium + Pyridoxal 5'-phosphate + Hydrogen peroxide | cytosol | - | Soil774|Soil774.peg.209 | -
MNXR126234_c | 2-Oxoglutarate + L-Phenylalanine ⇌ 3-phenyl-2-oxopropanoate + 2 L-Glutamate | cytosol | - | Soil774|Soil774.peg.21 or Soil774|Soil774.peg.2490 or Soil774|Soil774.peg.2259 or Soil774|Soil774.peg.3587 | -
MNXR126086_c | H+ + Prephenate ⇌ CO2 + 3-phenyl-2-oxopropanoate + H2O | cytosol | - | Soil774|Soil774.peg.2646 | -
MNXR140043_c | ATP + 7,8-dihydropteroate + 2 L-Glutamate → H+ + 7,8-Dihydrofolate + ADP + Phosphate | cytosol | - | Soil774|Soil774.peg.2167 | -
MNXR138986_c | 2 H2O + NADP+ + (S)-1-pyrroline-5-carboxylate ⇌ H+ + NADPH + 2 L-Glutamate | cytosol | - | Soil774|Soil774.peg.3191 or Soil774|Soil774.peg.3679 or Soil774|Soil774.peg.2555 or Soil774|Soil774.peg.895 or Soil774|Soil774.peg.3098 or Soil774|Soil774.peg.700 or Soil774|Soil774.peg.2853 | -
MNXR96990_c | 2-Oxoglutarate + L-Cysteine ⇌ 3-mercaptopyruvate + 2 L-Glutamate | cytosol | - | Soil774|Soil774.peg.21 or Soil774|Soil774.peg.2490 | -
MNXR138585_c | 3-mercaptopyruvate + 2 Reduced thioredoxin → 2 Oxidized thioredoxin + Pyruvate + hydrogen sulfide | cytosol | - | Soil774|Soil774.peg.689 | -
MNXR110957_c | O-Phospho-L-serine + hydrogen sulfide → L-Cysteine + Phosphate | cytosol | - | Soil774|Soil774.peg.428 | -
MNXR96994_c | H2O + L-Cysteine → H+ + Ammonium + Pyruvate + Hydrogen sulfide | cytosol | - | Soil774|Soil774.peg.2715 | -
MNXR123163_c | Cysteine-Desulfurase-L-cysteine + L-Cysteine → L-Cysteine-Desulfurase-persulfide + L-Alanine | cytosol | - | Soil774|Soil774.peg.1923 or Soil774|Soil774.peg.2141 | -
MNXR117646_c | L-Cysteine-Desulfurase-persulfide + Unsulfurated-Sulfur-Acceptors ⇌ Cysteine-Desulfurase-L-cysteine + Sulfurated-Sulfur-Acceptors | cytosol | - | Soil774|Soil774.peg.2141 | -
MNXR117647_c | L-Cysteine + Unsulfurated-Sulfur-Acceptors → Sulfurated-Sulfur-Acceptors + L-Alanine | cytosol | - | Soil774|Soil774.peg.3382 | -
MNXR96994_c | H2O + L-Cysteine → 2 Ammonium + Pyruvate + hydrogen sulfide | cytosol | - | Soil774|Soil774.peg.2715 or Soil774|Soil774.peg.3544 | -
MNXR96986_c | L-Serine + hydrogen sulfide ⇌ H2O + L-Cysteine | cytosol | - | Soil774|Soil774.peg.428 | -
MNXR107552_c_r | L-Cysteine + O-Succinyl-L-homoserine → Succinate + D-cystathionine | cytosol | - | Soil774|Soil774.peg.2715 | -
MNXR138846_c | Sedoheptulose 7-phosphate + Glyceraldehyde 3-phosphate ⇌ D-Erythrose 4-phosphate + D-Fructose 6-phosphate | cytosol | - | Soil774|Soil774.peg.3369 | -
MNXR138563_c | NAD+ + D-Mannitol 1-phosphate ⇌ H+ + NADH + D-Fructose 6-phosphate | cytosol | - | - | -
MNXR138575_c | D-Mannose 6-phosphate ⇌ D-Fructose 6-phosphate | cytosol | - | Soil774|Soil774.peg.933 | -
MNXR138694_c | ATP + D-Fructose 6-phosphate → H+ + D-Fructose 1,6-bisphosphate + ADP | cytosol | - | Soil774|Soil774.peg.1864 | -
MNXR138697_c | Diphosphate + D-Fructose 6-phosphate → H+ + D-Fructose 1,6-bisphosphate + Phosphate | cytosol | - | Soil774|Soil774.peg.1864 | -
MNXR138699_c | D-Glucose 6-phosphate ⇌ D-Fructose 6-phosphate | cytosol | - | Soil774|Soil774.peg.3368 | -
MNXR138866_c | D-Xylulose 5-phosphate + D-Erythrose 4-phosphate ⇌ Glyceraldehyde 3-phosphate + D-Fructose 6-phosphate | cytosol | - | Soil774|Soil774.peg.3370 | -
MNXR138461_c | Beta D glucose 6 phosphate ⇌ D-Fructose 6-phosphate | cytosol | - | Soil774|Soil774.peg.3368 | -
MNXR104868_c | Alpha-D-Ribose 5-phosphate + D-Xylulose 5-phosphate ⇌ Sedoheptulose 7-phosphate + Glyceraldehyde 3-phosphate | cytosol | - | Soil774|Soil774.peg.3370 | -
MNXR107105_c | Sedoheptulose 7-phosphate + Glyceraldehyde 3-phosphate ⇌ D-Xylulose 5-phosphate + ribose 5 phosphate | cytosol | - | Soil774|Soil774.peg.3370 | -
MNXR106809_c | ribose 5 phosphate ⇌ D-Ribulose 5-phosphate | cytosol | - | Soil774|Soil774.peg.3015 | -
MNXR97178_c | D-Ribulose 5-phosphate → H+ + 3,4-dihydroxy-2-butanone 4-phosphate + Formate | cytosol | - | Soil774|Soil774.peg.3731 | -
MNXR97501_c | 3,4-dihydroxy-2-butanone 4-phosphate + 4-(1-D-Ribitylamino)-5-aminouracil → H+ + 6,7-Dimethyl-8-(1-D-ribityl)lumazine + 2 H2O + Phosphate | cytosol | - | Soil774|Soil774.peg.3456 | -
MNXR103430_c | H+ + 2 6,7-Dimethyl-8-(1-D-ribityl)lumazine → Riboflavin + 4-(1-D-Ribitylamino)-5-aminouracil | cytosol | - | Soil774|Soil774.peg.3453 | -
MNXR103429_c | Riboflavin + ATP → H+ + FMN + ADP | cytosol | - | Soil774|Soil774.peg.1965 or Soil774|Soil774.peg.596 | -
MNXR95501_c | H+ + FMN + ATP → Diphosphate + FAD | cytosol | - | Soil774|Soil774.peg.1965 | -
MNXR99607_c | 2 H+ + NADH + FMN → Reduced FMN + NAD+ | cytosol | - | Soil774|Soil774.peg.359 or Soil774|Soil774.peg.2393 | -
MNXR99597_c | Reduced FMN + NADP+ → H+ + FMN + NADPH | cytosol | - | Soil774|Soil774.peg.2076 | -
MNXR115881_c | 2 H+ + FMN + NAD(P)H → Reduced FMN + NAD(P)+ | cytosol | - | Soil774|Soil774.peg.2393 | -
MNXR104083_c | D-Ribulose 5-phosphate ⇌ D-Xylulose 5-phosphate | cytosol | - | Soil774|Soil774.peg.611 | -
MNXR104869_c | D-Xylulose 5-phosphate + D-Erythrose 4-phosphate ⇌ Glyceraldehyde 3-phosphate + 2 β-D-fructofuranose 6-phosphate | cytosol | - | Soil774|Soil774.peg.3370 | -
MNXR103369_c | D-Ribulose 5-phosphate + L-Glutamine + Glyceraldehyde 3-phosphate → H+ + Pyridoxal 5'-phosphate + 3 H2O + L-Glutamate + Phosphate | cytosol | - | Soil774|Soil774.peg.3534 or Soil774|Soil774.peg.3536 | -
MNXR138345_c | beta-D-Fructose 1,6-bisphosphate ⇌ Glyceraldehyde 3-phosphate + Dihydroxyacetone phosphate | cytosol | - | Soil774|Soil774.peg.27 or Soil774|Soil774.peg.927 | -
MNXR106811_c | H2O + NADP+ + Glyceraldehyde 3-phosphate → 2 H+ + 3-Phospho-D-glycerate + NADPH | cytosol | - | Soil774|Soil774.peg.3191 or Soil774|Soil774.peg.1552 or Soil774|Soil774.peg.3686 or Soil774|Soil774.peg.3679 or Soil774|Soil774.peg.2555 or Soil774|Soil774.peg.895 or Soil774|Soil774.peg.3098 or Soil774|Soil774.peg.700 or Soil774|Soil774.peg.3320 or Soil774|Soil774.peg.1553 | -
MNXR104715_c | 2 Sedoheptulose 7-phosphate + Glyceraldehyde 3-phosphate ⇌ D-Erythrose 4-phosphate + 2 β-D-fructofuranose 6-phosphate | cytosol | - | Soil774|Soil774.peg.3369 | -
MNXR97842_c | H2O + D-Erythrose 4-phosphate + NAD+ → 2 H+ + NADH + 4-Phospho-D-erythronate | cytosol | - | Soil774|Soil774.peg.3359 | -
MNXR102495_c | 4-Phospho-D-erythronate + NAD+ ⇌ H+ + NADH + 2-Oxo-3-hydroxy-4-phosphobutanoate | cytosol | - | - | -
MNXR99461_c | Sedoheptulose 1 7 bisphosphate ⇌ D-Erythrose 4-phosphate + Dihydroxyacetone phosphate | cytosol | - | Soil774|Soil774.peg.27 or Soil774|Soil774.peg.927 | -
MNXR134275_c | DKHP ⇌ Malonate semialdehyde + Dihydroxyacetone phosphate | cytosol | - | Soil774|Soil774.peg.2542 | -
MNXR101737_c | H+ + Malonate semialdehyde + NADPH → NADP+ + 3-hydroxypropanoate | cytosol | - | Soil774|Soil774.peg.1800 | -
MNXR112719_c | CoA + ATP + 3-hydroxypropanoate → Diphosphate + 3 Hydroxypropanoyl CoA + AMP | cytosol | - | Soil774|Soil774.peg.1477 | -
MNXR139177_c | 3 Hydroxypropanoyl CoA + ADP + Phosphate ⇌ CoA + ATP + 3-hydroxypropanoate | cytosol | - | Soil774|Soil774.peg.693 | -
MNXR99460_c | D-Fructose 1-phosphate ⇌ D-Glyceraldehyde + Dihydroxyacetone phosphate | cytosol | - | Soil774|Soil774.peg.27 | -
MNXR95711_c | H+ + D-Glyceraldehyde + NADPH → NADP+ + Glycerol | cytosol | - | Soil774|Soil774.peg.1458 or Soil774|Soil774.peg.1570 | -
MNXR100348_c | ATP + Glycerol → H+ + Glycerol 3-phosphate + ADP | cytosol | - | Soil774|Soil774.peg.631 or Soil774|Soil774.peg.634 | -
MNXR99890_c | O2 + Glycerol 3-phosphate → Hydrogen peroxide + Dihydroxyacetone phosphate | cytosol | - | Soil774|Soil774.peg.635 | -
MNXR95764_c | H2O + Dihydroxyacetone phosphate → Dihydroxyacetone + Phosphate | cytosol | - | Soil774|Soil774.peg.2848 or Soil774|Soil774.peg.1522 or Soil774|Soil774.peg.2134 | -
MNXR99876_c | H+ + NADH + Dihydroxyacetone phosphate → Glycerol 3-phosphate + NAD+ | cytosol | - | Soil774|Soil774.peg.2050 | -
MNXR99875_c | FAD + Glycerol 3-phosphate ⇌ FADH2 + Dihydroxyacetone phosphate | cytosol | - | Soil774|Soil774.peg.635 | -
MNXR95709_c | NAD+ + Glycerol ⇌ H+ + NADH + D-Glyceraldehyde | cytosol | - | Soil774|Soil774.peg.3653 or Soil774|Soil774.peg.946 or Soil774|Soil774.peg.2947 or Soil774|Soil774.peg.1203 | -
MNXR100310_c | H2O + D-Glyceraldehyde + NAD+ → 2 H+ + NADH + (R)-Glycerate | cytosol | - | Soil774|Soil774.peg.3191 | -
MNXR141907_c | H2O + D-Glyceraldehyde + NAD+ → 2 H+ + NADH + Glycerate | cytosol | - | Soil774|Soil774.peg.1615 or Soil774|Soil774.peg.3191 or Soil774|Soil774.peg.700 or Soil774|Soil774.peg.3098 or Soil774|Soil774.peg.2555 or Soil774|Soil774.peg.1402 or Soil774|Soil774.peg.3190 | -
MNXR141901_c | NAD+ + Glycerate ⇌ H+ + NADH + 2-Hydroxy-3-oxopropanoate | cytosol | - | Soil774|Soil774.peg.1516 | -
MNXR141902_c | NADP+ + Glycerate ⇌ H+ + 2-Hydroxy-3-oxopropanoate + NADPH | cytosol | - | Soil774|Soil774.peg.1516 | -
MNXR124078_c | H+ + 2-Hydroxy-3-oxopropanoate + NAD(P)H → (R)-Glycerate + NAD(P)+ | cytosol | - | Soil774|Soil774.peg.1516 | -
MNXR104940_c | ATP + D-Glyceraldehyde → H+ + ADP + Glyceraldehyde 3-phosphate | cytosol | - | Soil774|Soil774.peg.1514 | -
MNXR114174_c | H2O + Glyceraldehyde 3-phosphate + NAD+ → 2 H+ + NADH + 3-Phospho-D-glycerate | cytosol | - | Soil774|Soil774.peg.1552 or Soil774|Soil774.peg.3679 or Soil774|Soil774.peg.895 or Soil774|Soil774.peg.3098 or Soil774|Soil774.peg.3320 | -
MNXR115936_c | H2O + D-Glyceraldehyde + Acceptor → H+ + (R)-Glycerate + Donor-H2 | cytosol | - | Soil774|Soil774.peg.3191 or Soil774|Soil774.peg.1552 or Soil774|Soil774.peg.3686 or Soil774|Soil774.peg.3679 or Soil774|Soil774.peg.2555 or Soil774|Soil774.peg.895 or Soil774|Soil774.peg.3098 | -
MNXR140226_c | D-glucopyranose + Acceptor ⇌ Gluconolactone + Donor-H2 | cytosol | - | Soil774|Soil774.peg.2124 | -
MNXR107038_c | beta D Glucose + NAD+ ⇌ H+ + NADH + Gluconolactone | cytosol | - | Soil774|Soil774.peg.1282 or Soil774|Soil774.peg.2971 | -
MNXR107039_c | beta D Glucose + NADP+ ⇌ H+ + Gluconolactone + NADPH | cytosol | - | Soil774|Soil774.peg.2971 or Soil774|Soil774.peg.1282 | -
MNXR140071_c | NAD+ + D-glucopyranose ⇌ H+ + NADH + Gluconolactone | cytosol | - | Soil774|Soil774.peg.2901 or Soil774|Soil774.peg.1103 or Soil774|Soil774.peg.15 | -
MNXR116083_c | H+ + NADPH + Acceptor ⇌ NADP+ + Donor-H2 | cytosol | - | Soil774|Soil774.peg.1759 or Soil774|Soil774.peg.1459 | -
MNXR115763_c | Choline + Acceptor ⇌ Betaine aldehyde + Donor-H2 | cytosol | - | Soil774|Soil774.peg.701 | -
MNXR96237_c | H2O + Betaine aldehyde + NAD+ → 2 H+ + NADH + Glycine betaine | cytosol | - | - | -
MNXR96238_c | H2O + Betaine aldehyde + NADP+ ⇌ 2 H+ + Glycine betaine + NADPH | cytosol | - | Soil774|Soil774.peg.3191 or Soil774|Soil774.peg.1552 or Soil774|Soil774.peg.3686 | -
MNXR111779_c | H2O + O2 + Betaine aldehyde → H+ + Hydrogen peroxide + Glycine betaine | cytosol | - | Soil774|Soil774.peg.701 | -
MNXR102535_c | 2 D-Glucose 6-phosphate ⇌ 2 β-D-fructofuranose 6-phosphate | cytosol | - | Soil774|Soil774.peg.3368 | -
MNXR138698_c | ATP + 2 β-D-fructofuranose 6-phosphate → H+ + ADP + beta-D-Fructose 1,6-bisphosphate | cytosol | - | Soil774|Soil774.peg.1961 | -
MNXR138109_c | H2O + beta-D-Fructose 1,6-bisphosphate → 2 β-D-fructofuranose 6-phosphate + Phosphate | cytosol | - | Soil774|Soil774.peg.2774 | -
MNXR139083_c | Diphosphate + 2 β-D-fructofuranose 6-phosphate ⇌ H+ + Phosphate + beta-D-Fructose 1,6-bisphosphate | cytosol | - | Soil774|Soil774.peg.1864 | -
MNXR138998_c | ATP + 2 D-Fructose ⇌ ADP + 2 β-D-fructofuranose 6-phosphate | cytosol | - | Soil774|Soil774.peg.1747 | -
MNXR102536_c | alpha-D-glucose 6-phosphate ⇌ 2 β-D-fructofuranose 6-phosphate | cytosol | - | Soil774|Soil774.peg.3369 or Soil774|Soil774.peg.3368 | -
MNXR99910_c | Beta D glucose 6 phosphate ⇌ 2 β-D-fructofuranose 6-phosphate | cytosol | - | Soil774|Soil774.peg.3369 or Soil774|Soil774.peg.3368 | -
MNXR104285_c | Sorbitol 6 phosphate + NAD+ ⇌ H+ + NADH + 2 β-D-fructofuranose 6-phosphate | cytosol | - | Soil774|Soil774.peg.2901 | -
MNXR104084_c | Alpha-D-Ribose 5-phosphate ⇌ D-Ribulose 5-phosphate | cytosol | - | Soil774|Soil774.peg.3015 | -
MNXR123390_c | H+ + NADH + D-Ribulose 5-phosphate → H2O + 1-deoxy-D-xylulose 5-phosphate + NAD+ | cytosol | - | Soil774|Soil774.peg.608 | -
MNXR102439_c | 1-deoxy-D-xylulose 5-phosphate + O-Phospho-4-hydroxy-L-threonine + NAD+ → H+ + NADH + CO2 + 2 H2O + Pyridoxine 5'-phosphate + Phosphate | cytosol | - | - | -
MNXR102438_c | O2 + Pyridoxine 5'-phosphate → Pyridoxal 5'-phosphate + Hydrogen peroxide | cytosol | - | Soil774|Soil774.peg.209 | -
MNXR102440_c | H2O + Pyridoxine 5'-phosphate → Pyridoxine + Phosphate | cytosol | - | Soil774|Soil774.peg.1825 or Soil774|Soil774.peg.2651 or Soil774|Soil774.peg.2675 or Soil774|Soil774.peg.2762 | -
MNXR103362_c | ATP + Pyridoxine → H+ + Pyridoxine 5'-phosphate + ADP | cytosol | - | Soil774|Soil774.peg.1825 | -
MNXR103363_c | O2 + Pyridoxine → Hydrogen peroxide + Pyridoxal | cytosol | - | Soil774|Soil774.peg.209 | -
MNXR106804_c | D-Ribose + ATP ⇌ H+ + ADP + ribose 5 phosphate | cytosol | - | Soil774|Soil774.peg.539 | -
MNXR106802_c | ATP + ribose 5 phosphate ⇌ H+ + AMP + 5-Phospho-alpha-D-ribose 1-diphosphate | cytosol | - | Soil774|Soil774.peg.389 | -
MNXR100287_c | H2O + L-Glutamine + 5-Phospho-alpha-D-ribose 1-diphosphate → Diphosphate + L-Glutamate + 5-Phospho-beta-D-ribosylamine | cytosol | - | Soil774|Soil774.peg.3585 or Soil774|Soil774.peg.74 | -
MNXR100752_c | Hypoxanthine + 5-Phospho-alpha-D-ribose 1-diphosphate → Diphosphate + IMP | cytosol | - | Soil774|Soil774.peg.1636 or Soil774|Soil774.peg.795 | -
MNXR138530_c | IMP + H2O + NAD+ → H+ + NADH + Xanthosine 5'-phosphate | cytosol | - | Soil774|Soil774.peg.1232 or Soil774|Soil774.peg.3097 or (Soil774|Soil774.peg.3095 and Soil774|Soil774.peg.3097 and Soil774|Soil774.peg.3438) | -
MNXR138485_c | Ammonium + ATP + Xanthosine 5'-phosphate → 2 H+ + Diphosphate + GMP + AMP | cytosol | - | Soil774|Soil774.peg.988 | -
MNXR100145_c | H+ + GMP + DATP ⇌ GDP + DADP | cytosol | - | Soil774|Soil774.peg.622 | -
MNXR95454_c | DATP + DAMP ⇌ 2 DADP | cytosol | - | Soil774|Soil774.peg.3712 | -
MNXR101940_c | ATP + DADP → DATP + ADP | cytosol | - | Soil774|Soil774.peg.2165 | -
MNXR97173_c | H2O + DATP → H+ + Diphosphate + DAMP | cytosol | - | Soil774|Soil774.peg.417 | -
MNXR102036_c | H2O + DAMP → Deoxyadenosine + Phosphate | cytosol | - | Soil774|Soil774.peg.969 | -
MNXR97076_c | H+ + H2O + Deoxyadenosine → Ammonium + Deoxyinosine | cytosol | - | Soil774|Soil774.peg.1769 or Soil774|Soil774.peg.2986 | -
MNXR103348_c | Phosphate + Deoxyinosine ⇌ Hypoxanthine + 2-deoxy-α-D-ribose 1-phosphate | cytosol | - | Soil774|Soil774.peg.1308 | -
MNXR104887_c | Thymidine + Phosphate ⇌ Thymine + 2-deoxy-α-D-ribose 1-phosphate | cytosol | - | Soil774|Soil774.peg.3182 | -
MNXR101425_c | H+ + H2O + 5-Methylcytosine ⇌ Ammonium + Thymine | cytosol | - | Soil774|Soil774.peg.2703 | -
MNXR103344_c | Deoxyadenosine + Phosphate → Adenine + 2-deoxy-α-D-ribose 1-phosphate | cytosol | - | Soil774|Soil774.peg.1308 | -
MNXR96117_c | ATP + DAMP → DADP + ADP | cytosol | - | Soil774|Soil774.peg.3712 | -
MNXR100382_c | 2 H+ + GMP + NADPH → IMP + 2 Ammonium + NADP+ | cytosol | - | Soil774|Soil774.peg.3438 or Soil774|Soil774.peg.3095 | -
MNXR102030_c | IMP + H2O → Inosine + Phosphate | cytosol | - | Soil774|Soil774.peg.823 or Soil774|Soil774.peg.822 | -
MNXR103347_c | Inosine + Phosphate → Hypoxanthine + Alpha-D-Ribose 1-phosphate | cytosol | - | Soil774|Soil774.peg.1308 | -
MNXR106810_c | Alpha-D-Ribose 1-phosphate ⇌ 3 ribose 5 phosphate | cytosol | - | Soil774|Soil774.peg.774 or Soil774|Soil774.peg.3195 or Soil774|Soil774.peg.3062 | -
MNXR103376_c | Cytidine + Phosphate ⇌ Alpha-D-Ribose 1-phosphate + Cytosine | cytosol | - | Soil774|Soil774.peg.3182 | -
MNXR96927_c | H+ + H2O + Cytosine → Ammonium + Uracil | cytosol | - | Soil774|Soil774.peg.2703 | -
MNXR100830_c | IMP + H2O + NAD+ ⇌ H+ + NADH + XMP | cytosol | - | Soil774|Soil774.peg.1232 or Soil774|Soil774.peg.3095 or Soil774|Soil774.peg.3438 | -
MNXR100384_c | H2O + XMP + ATP + L-Glutamine → 3 H+ + Diphosphate + GMP + AMP + L-Glutamate | cytosol | - | Soil774|Soil774.peg.3100 | -
MNXR102029_c | H2O + XMP → Xanthosine + Phosphate | cytosol | - | Soil774|Soil774.peg.823 or Soil774|Soil774.peg.822 | -
MNXR103349_c | Xanthosine + Phosphate → Xanthine + Alpha-D-Ribose 1-phosphate | cytosol | - | Soil774|Soil774.peg.1308 | -
MNXR138922_c | Xanthine + 5-Phospho-alpha-D-ribose 1-diphosphate → Diphosphate + Xanthosine 5'-phosphate | cytosol | - | Soil774|Soil774.peg.795 | -
MNXR138486_c | H2O + ATP + L-Glutamine + Xanthosine 5'-phosphate → 2 H+ + Diphosphate + GMP + AMP + L-Glutamate | cytosol | - | Soil774|Soil774.peg.3100 or Soil774|Soil774.peg.988 | -
MNXR138658_c | H2O + Xanthosine 5'-phosphate → Xanthosine + Phosphate | cytosol | - | Soil774|Soil774.peg.969 | -
MNXR105243_c | Xanthine + 5-Phospho-alpha-D-ribose 1-diphosphate → Diphosphate + XMP | cytosol | - | Soil774|Soil774.peg.1636 | -
MNXR100383_c | 2 Ammonium + XMP + ATP → 2 H+ + Diphosphate + GMP + AMP | cytosol | - | Soil774|Soil774.peg.3100 | -
MNXR103215_c | Alpha-D-Ribose 5-phosphate + ATP ⇌ H+ + AMP + 5-Phospho-alpha-D-ribose 1-diphosphate | cytosol | - | Soil774|Soil774.peg.389 | -
MNXR95842_c | Diphosphate + N-(5-Phospho-D-ribosyl)anthranilate ⇌ 2 3 Hydroxyanthranilate + 5-Phospho-alpha-D-ribose 1-diphosphate | cytosol | - | Soil774|Soil774.peg.1910 | -
MNXR106707_c | H+ + NADH + 2 3 Hydroxyanthranilate + O2 ⇌ CO2 + 2 Ammonium + Catechol + NAD+ | cytosol | - | Soil774|Soil774.peg.279 | -
MNXR101909_c | H2O + Nicotinate + ATP + 5-Phospho-alpha-D-ribose 1-diphosphate → Diphosphate + Nicotinate D-ribonucleotide + ADP + Phosphate | cytosol | - | Soil774|Soil774.peg.2920 | -
MNXR118754_c | H+ + Sulfur + NAD(P)H → NAD(P)+ + hydrogen sulfide | cytosol | - | Soil774|Soil774.peg.3035 | -
MNXR120848_c | H+ + O2 + aurachin C + NAD(P)H → 4-hydroxy-2-methyl-3-oxo-4-farnesyl-3,4-dihydroquinoline-1-oxide + H2O + NAD(P)+ | cytosol | - | Soil774|Soil774.peg.2355 | -
MNXR114679_c | H+ + NADH + O2 + aurachin C ⇌ 4-hydroxy-2-methyl-3-oxo-4-farnesyl-3,4-dihydroquinoline-1-oxide + H2O + NAD+ | cytosol | - | Soil774|Soil774.peg.2355 | -
MNXR114680_c | H+ + O2 + aurachin C + NADPH ⇌ 4-hydroxy-2-methyl-3-oxo-4-farnesyl-3,4-dihydroquinoline-1-oxide + H2O + NADP+ | cytosol | - | Soil774|Soil774.peg.2355 | -
MNXR114898_c | H+ + 2-dehydro-6-phospho-D-gluconate + NAD(P)H → 6-Phospho-D-gluconate + NAD(P)+ | cytosol | - | Soil774|Soil774.peg.2100 | -
MNXR97898_c | 6-Phospho-D-gluconate → H2O + 2-Dehydro-3-deoxy-D-gluconate 6-phosphate | cytosol | - | Soil774|Soil774.peg.1558 | -
MNXR97897_c | 2-Dehydro-3-deoxy-D-gluconate 6-phosphate → Pyruvate + Glyceraldehyde 3-phosphate | cytosol | - | Soil774|Soil774.peg.1559 | -
MNXR100389_c | 6-Phospho-D-gluconate + NADP+ → CO2 + D-Ribulose 5-phosphate + NADPH | cytosol | - | Soil774|Soil774.peg.2502 | -
MNXR113581_c | 6-Phospho-D-gluconate + NAD+ → NADH + CO2 + D-Ribulose 5-phosphate | cytosol | - | Soil774|Soil774.peg.2502 | -
MNXR107282_c | 6-Phospho-D-gluconate + NAD+ ⇌ H+ + NADH + 2-dehydro-6-phospho-D-gluconate | cytosol | - | Soil774|Soil774.peg.2100 | -
MNXR122663_c | H+ + CDP-4-dehydro-3,6-dideoxy-D-glucose epimer + NAD(P)H → CDP-ascarylose + NAD(P)+ | cytosol | - | Soil774|Soil774.peg.156 | -
MNXR112223_c | H+ + NADH + CDP-4-dehydro-3,6-dideoxy-D-glucose epimer ⇌ CDP-ascarylose + NAD+ | cytosol | - | Soil774|Soil774.peg.156 | -
MNXR108080_c | FAD + trans 4 Hydroxy L proline ⇌ 3 Hydroxy L 1 pyrroline 5 carboxylate + FADH2 | cytosol | - | Soil774|Soil774.peg.1672 | -
MNXR102616_c | 3 Hydroxy L 1 pyrroline 5 carboxylate + 2 H2O + NAD+ ⇌ H+ + NADH + erythro-4-hydroxy-L-glutamate | cytosol | - | Soil774|Soil774.peg.3191 or Soil774|Soil774.peg.3679 or Soil774|Soil774.peg.2555 or Soil774|Soil774.peg.895 or Soil774|Soil774.peg.3098 or Soil774|Soil774.peg.700 or Soil774|Soil774.peg.2853 | -
MNXR105368_c | 3 Hydroxy L 1 pyrroline 5 carboxylate + 2 H2O + NADP+ ⇌ H+ + NADPH + erythro-4-hydroxy-L-glutamate | cytosol | - | Soil774|Soil774.peg.3191 or Soil774|Soil774.peg.3679 or Soil774|Soil774.peg.2555 or Soil774|Soil774.peg.895 or Soil774|Soil774.peg.3098 or Soil774|Soil774.peg.700 or Soil774|Soil774.peg.2853 | -
MNXR100698_c | NAD+ + 2 trans 4 Hydroxy L proline ⇌ H+ + NADH + 3 Hydroxy L 1 pyrroline 5 carboxylate | cytosol | - | Soil774|Soil774.peg.1673 | -
MNXR100699_c | NADP+ + 2 trans 4 Hydroxy L proline ⇌ H+ + 3 Hydroxy L 1 pyrroline 5 carboxylate + NADPH | cytosol | - | Soil774|Soil774.peg.1673 | -
MNXR97012_c | H2O + L-Cystathionine → 2 Ammonium + 2-Oxobutanoate + L-Cysteine | cytosol | - | Soil774|Soil774.peg.2715 | -
MNXR139796_c | L-Proline + FAD ⇌ FADH2 + (S)-1-pyrroline-5-carboxylate | cytosol | - | Soil774|Soil774.peg.1672 | -
MNXR140949_c | L-Proline + Ubiquinone → H+ + Ubiquinol + (S)-1-pyrroline-5-carboxylate | cytosol | - | Soil774|Soil774.peg.1672 | -
MNXR102303_c | 2 H+ + NADH + 1-Pyrroline-5-carboxylate → L-Proline + NAD+ | cytosol | - | Soil774|Soil774.peg.1673 | -
MNXR102539_c | H2O + 6-phospho-D-glucono-1,5-lactone → H+ + 6-Phospho-D-gluconate | cytosol | - | Soil774|Soil774.peg.3365 | -
MNXR114219_c | Beta D glucose 6 phosphate + NAD+ ⇌ H+ + NADH + 6-phospho-D-glucono-1,5-lactone | cytosol | - | Soil774|Soil774.peg.3367 or Soil774|Soil774.peg.1557 | -
MNXR100735_c | L-Homoserine + NAD+ ⇌ H+ + NADH + L-Aspartate 4-semialdehyde | cytosol | - | Soil774|Soil774.peg.1186 | -
MNXR100734_c | L-Homoserine + NADP+ ⇌ H+ + L-Aspartate 4-semialdehyde + NADPH | cytosol | - | Soil774|Soil774.peg.1186 | -
MNXR100737_c | ATP + L-Homoserine → H+ + O-Phospho-L-homoserine + ADP | cytosol | - | Soil774|Soil774.peg.1184 | -
MNXR104846_c | O-Phospho-L-homoserine + H2O → L-Threonine + Phosphate | cytosol | - | Soil774|Soil774.peg.1185 or Soil774|Soil774.peg.1837 | -
MNXR104833_c | L-Threonine → Glycine + Acetaldehyde | cytosol | - | Soil774|Soil774.peg.3642 or Soil774|Soil774.peg.785 or Soil774|Soil774.peg.971 | -
MNXR95750_c | H2O + NADP+ + Acetaldehyde → 2 H+ + Acetate + NADPH | cytosol | - | Soil774|Soil774.peg.3191 or Soil774|Soil774.peg.1552 or Soil774|Soil774.peg.3686 or Soil774|Soil774.peg.2555 | -
MNXR104714_c | L-Threonine → Ammonium + 2-Oxobutanoate | cytosol | - | Soil774|Soil774.peg.2719 | -
MNXR114203_c | Tabtoxin + H2O ⇌ L-Threonine + Tabtoxinine-beta-lactam | cytosol | - | Soil774|Soil774.peg.2814 | -
MNXR114204_c | L-Threonine + Tabtoxinine-beta-lactam + ATP ⇌ Tabtoxin + ADP + Phosphate | cytosol | - | Soil774|Soil774.peg.2814 | -
MNXR100741_c | L-Homoserine + Succinyl-CoA → CoA + O-Succinyl-L-homoserine | cytosol | - | - | -
MNXR104384_c | H2O + O-Succinyl-L-homoserine → H+ + Ammonium + 2-Oxobutanoate + Succinate | cytosol | - | Soil774|Soil774.peg.2715 | -
MNXR104317_c | seleno-L-homocysteine + L-Serine ⇌ H2O + L-selenocystathionine | cytosol | - | Soil774|Soil774.peg.428 | -
MNXR104542_c | H+ + NADPH + Succinyl-CoA ⇌ CoA + Succinic semialdehyde + NADP+ | cytosol | - | Soil774|Soil774.peg.3679 | -
MNXR100141_c | H+ + Succinic semialdehyde + NADPH → NADP+ + Gamma-hydroxybutyrate | cytosol | - | Soil774|Soil774.peg.946 | -
MNXR99705_c_r | H2O + Fumarate → (S)-malate | cytosol | - | Soil774|Soil774.peg.2748 or Soil774|Soil774.peg.2755 | -
MNXR96097_c | L-Aspartate → D-aspartate | cytosol | - | Soil774|Soil774.peg.1799 or Soil774|Soil774.peg.1270 | -
MNXR97153_c | H2O + O2 + D-aspartate → 2 Ammonium + Hydrogen peroxide + Oxaloacetate | cytosol | - | Soil774|Soil774.peg.1161 | -
MNXR96085_c | ATP + L-Aspartate → 4-Phospho-L-aspartate + ADP | cytosol | - | Soil774|Soil774.peg.1439 | -
MNXR96039_c | H+ + 4-Phospho-L-aspartate + NADPH → L-Aspartate 4-semialdehyde + NADP+ + Phosphate | cytosol | - | Soil774|Soil774.peg.1440 | -
MNXR103121_c | Prephenate + NAD+ → NADH + CO2 + 3-(4-Hydroxyphenyl)pyruvate | cytosol | - | Soil774|Soil774.peg.498 | -
MNXR113232_c | H2O + L-Tyrosine + NAD+ ⇌ H+ + NADH + 2 Ammonium + 3-(4-Hydroxyphenyl)pyruvate | cytosol | - | Soil774|Soil774.peg.77 | -
MNXR138717_c | H+ + Prephenate → CO2 + H2O + Phenylpyruvate | cytosol | - | Soil774|Soil774.peg.2646 | -
MNXR101446_c | NAD+ + L-Malate → NADH + CO2 + Pyruvate | cytosol | - | Soil774|Soil774.peg.1206 | -
MNXR101443_c | NADP+ + L-Malate → CO2 + Pyruvate + NADPH | cytosol | - | Soil774|Soil774.peg.1206 or Soil774|Soil774.peg.2575 | -
MNXR103337_c | Putrescine + 2-Oxoglutarate → 4-Aminobutanal + L-Glutamate | cytosol | - | - | -
MNXR95655_c | CoA + 2-Oxoglutarate + NAD+ → NADH + CO2 + Succinyl-CoA | cytosol | - | Soil774|Soil774.peg.3206 | -
MNXR101660_c | Succinyl-CoA → (S)-Methylmalonyl-CoA | cytosol | - | Soil774|Soil774.peg.1162 | -
MNXR101661_c | Succinyl-CoA → (R)-Methylmalonyl-CoA | cytosol | - | Soil774|Soil774.peg.1162 or (Soil774|Soil774.peg.3172 and Soil774|Soil774.peg.3173) | -
MNXR108133_c | CoA + methylmalonate + ATP ⇌ Diphosphate + AMP + (R)-Methylmalonyl-CoA | cytosol | - | Soil774|Soil774.peg.50 or Soil774|Soil774.peg.1684 or Soil774|Soil774.peg.802 or Soil774|Soil774.peg.2446 or Soil774|Soil774.peg.883 | -
MNXR107488_c | itaconate + Succinyl-CoA → itaconyl-CoA + Succinate | cytosol | - | Soil774|Soil774.peg.2861 | -
MNXR100884_c | CoA + itaconate + ATP ⇌ itaconyl-CoA + ADP + Phosphate | cytosol | - | Soil774|Soil774.peg.3145 or Soil774|Soil774.peg.3144 | -
MNXR115983_c | D-threo-isocitrate + NADP+ ⇌ CO2 + 2-Oxoglutarate + NADPH | cytosol | - | Soil774|Soil774.peg.3158 | -
R11768_c | H2O + 2,5-dioxopentanoate + NAD+ ⇌ H+ + NADH + 2-Oxoglutarate | cytosol | - | Soil774|Soil774.peg.3191 or Soil774|Soil774.peg.1552 or Soil774|Soil774.peg.3686 or Soil774|Soil774.peg.3679 or Soil774|Soil774.peg.2555 or Soil774|Soil774.peg.895 or Soil774|Soil774.peg.3098 or Soil774|Soil774.peg.1553 | -
MNXR142121_c | 5-Methyltetrahydrofolate + NAD+ ⇌ H+ + NADH + 5 10 Methylenetetrahydrofolate | cytosol | - | Soil774|Soil774.peg.3632 | -
MNXR141921_c | DUMP + 5 10 Methylenetetrahydrofolate → DTMP + 7,8-Dihydrofolate | cytosol | - | Soil774|Soil774.peg.844 | -
MNXR106869_c | L-Valine + H2O + NADP+ ⇌ H+ + 2 Ammonium + 3-Methyl-2-oxobutanoate + NADPH | cytosol | - | Soil774|Soil774.peg.77 | -
MNXR101750_c | 5,10-Methylenetetrahydrofolate + NAD+ → NADH + 5,10-Methenyltetrahydrofolate | cytosol | - | Soil774|Soil774.peg.3153 | -
MNXR101753_c | H+ + 5,10-Methylenetetrahydrofolate + FADH2 → 5-Methyltetrahydrofolate + FAD | cytosol | - | Soil774|Soil774.peg.2434 | -
MNXR101752_c | 2 H+ + 5,10-Methylenetetrahydrofolate + NADPH → 5-Methyltetrahydrofolate + NADP+ | cytosol | - | Soil774|Soil774.peg.2434 or Soil774|Soil774.peg.3632 | -
MNXR100336_c | H+ + Hydroxypyruvate + NADPH → (R)-Glycerate + NADP+ | cytosol | - | Soil774|Soil774.peg.2100 or Soil774|Soil774.peg.1516 | -
MNXR95306_c | FADH2 + Trans-2-Methylbut-2-enoyl-CoA → H+ + FAD + 2-Methylbutanoyl-CoA | cytosol | - | Soil774|Soil774.peg.3434 | -
MNXR100874_c | H+ + NADH + 1-hydroxy-2-methyl-2-(E)-butenyl 4-diphosphate → H2O + NAD+ + Isopentenyl diphosphate | cytosol | - | Soil774|Soil774.peg.2782 or Soil774|Soil774.peg.723 | -
MNXR97778_c | Farnesyl diphosphate + 7 Isopentenyl diphosphate → 7 Diphosphate + All trans Decaprenyl diphosphate | cytosol | - | - | -